One subsystem of Path2Models BMID000000142286, a genome-scale metabolic model of Chlamydia trachomatis serovar E (strain E/150): 1 reaction and 1 gene.
The model assigns no subsystems; reactions are grouped by the KEGG pathway of their KEGG reaction, so a group may be only a fragment of its pathway. Arrows are two-way because the pipeline did not curate directions.

1. L-Phenylalanine:2-oxoglutarate aminotransferase, EC 2.6.1.1, 2.6.1.24, 2.6.1.42, 2.6.1.5, 2.6.1.57, 2.6.1.58, 2.6.1.60, 2.6.1.7, 2.6.1.9
   2-oxoglutarate + L-phenylalanine <-> keto-phenylpyruvate + L-glutamate  (intracellular)
   Genes: MetaCyc_GJU4_672_MONOMER

Subsystem: Tropane, piperidine and pyridine alkaloid biosynthesis